A KEGG organism pathway
Organism: Cyanobacterium sp. IPPAS B-1200 (Prokaryotes > Bacteria > Cyanobacteriota > Cyanobacterium)
Projected from a reference pathway through KEGG orthologs, so not all of it need apply to this organism.
Only part of this genome's gene assignments is listed here.

## Reaction sequence 1
1. Phosphoenolpyruvate + CO2 => Oxaloacetate. Orthophosphate + Oxaloacetate <=> H2O + Phosphoenolpyruvate + CO2 (R00345, EC 4.1.1.31). Catalysed by phosphoenolpyruvate carboxylase: ppc (A5482_008190).
2. Oxaloacetate => (S)-Malate. (S)-Malate + NAD+ <=> Oxaloacetate + NADH + H+ (R00342, EC 1.1.1.37). Catalysed by malate dehydrogenase: mdh (A5482_008615).

## Reaction sequence 2 (genes listed for only part of it)
1. CO2 + D-Ribulose 1,5-bisphosphate => 3-Phospho-D-glycerate. D-Ribulose 1,5-bisphosphate + CO2 + H2O <=> 2 3-Phospho-D-glycerate (R00024, EC 4.1.1.39). Catalysed by ribulose-bisphosphate carboxylase small chain: A5482_000940.
2. 3-Phospho-D-glycerate => 3-Phospho-D-glyceroyl phosphate. Reaction R01512.
3. 3-Phospho-D-glyceroyl phosphate => D-Glyceraldehyde 3-phosphate. Reaction R01061 or R01063.
4. D-Glyceraldehyde 3-phosphate <=> Glycerone phosphate (R01015, EC 5.3.1.1). Catalysed by triosephosphate isomerase (TIM): tpiA (A5482_006290).
5. D-Glyceraldehyde 3-phosphate + Glycerone phosphate => D-Fructose 1,6-bisphosphate. D-Fructose 1,6-bisphosphate <=> Glycerone phosphate + D-Glyceraldehyde 3-phosphate (R01068, EC 4.1.2.13). Catalysed by fructose-bisphosphate aldolase, class II: fba (A5482_012105).
6. D-Fructose 1,6-bisphosphate => D-Fructose 6-phosphate. D-Fructose 1,6-bisphosphate + H2O <=> D-Fructose 6-phosphate + Orthophosphate (R00762, EC 3.1.3.11). Catalysed by fructose-1,6-bisphosphatase I: fbp (A5482_004850); fructose-1,6-bisphosphatase II / sedoheptulose-1,7-bisphosphatase: glpX (A5482_006670).
7. D-Fructose 6-phosphate + D-Glyceraldehyde 3-phosphate <=> D-Erythrose 4-phosphate + D-Xylulose 5-phosphate (R01067, EC 2.2.1.1). Catalysed by transketolase: tkt (A5482_000820).
8. D-Erythrose 4-phosphate + Glycerone phosphate => Sedoheptulose 1,7-bisphosphate. Sedoheptulose 1,7-bisphosphate <=> Glycerone phosphate + D-Erythrose 4-phosphate (R01829, EC 4.1.2.13). Catalysed by fructose-bisphosphate aldolase, class II: fba.
9. From the product of step 7: D-Erythrose 4-phosphate + D-Fructose 6-phosphate => Sedoheptulose 7-phosphate + D-Glyceraldehyde 3-phosphate. Reaction R08575.
10. From the product of step 8: Sedoheptulose 1,7-bisphosphate => Sedoheptulose 7-phosphate. Sedoheptulose 1,7-bisphosphate + H2O <=> Sedoheptulose 7-phosphate + Orthophosphate (R01845, EC 3.1.3.11, 3.1.3.37). Catalysed by fructose-1,6-bisphosphatase II / sedoheptulose-1,7-bisphosphatase: glpX.
11. Sedoheptulose 7-phosphate + D-Glyceraldehyde 3-phosphate <=> D-Ribose 5-phosphate + D-Xylulose 5-phosphate (R01641, EC 2.2.1.1). Catalysed by transketolase: tkt.
12. D-Ribose 5-phosphate <=> D-Ribulose 5-phosphate (R01056, EC 5.3.1.6). Catalysed by ribose 5-phosphate isomerase A: rpiA (A5482_011150).
13. From the product of step 11: D-Xylulose 5-phosphate => D-Ribulose 5-phosphate. D-Ribulose 5-phosphate <=> D-Xylulose 5-phosphate (R01529, EC 5.1.3.1). Catalysed by ribulose-phosphate 3-epimerase: rpe (A5482_010085).
14. D-Ribulose 5-phosphate => D-Ribulose 1,5-bisphosphate. Reaction R01523.

This pathway is Carbon fixation in photosynthetic organisms - Cyanobacterium sp. IPPAS B-1200.
KEGG pathway cyr00710
Class: Metabolism > Energy metabolism

## Modules complete in this genome
  CAM (Crassulacean acid metabolism), dark (M00168)
